GCA_900475675.1 (dienerlab/2026_strain_course): glycolysis IV (plant cytosol)
Organism: an organism or community that the file does not name
37 reactions and 9 genes.

1. 2-phospho-D-glycerate hydro-lyase (phosphoenolpyruvate-forming) (rxn00459_c0), EC 4.2.1.11
   2-Phospho-D-glycerate ⇌ H2O + Phosphoenolpyruvate  (cytosol)
   Genes: LS483403_1_1134

2. ATP:pyruvate 2-O-phosphotransferase (rxn00148_c0), EC 2.7.1.40
   H+ + ADP + Phosphoenolpyruvate → Pyruvate + ATP  (cytosol)
   Genes: LS483403_1_707

3. GTP:pyruvate 2-O-phosphotransferase (rxn00304_c0), EC 2.7.1.40
   H+ + Phosphoenolpyruvate + GDP → Pyruvate + GTP  (cytosol)
   Genes: LS483403_1_707

4. CTP:pyruvate 2-O-phosphotransferase (rxn00411_c0), EC 2.7.1.40
   H+ + Phosphoenolpyruvate + CDP → Pyruvate + CTP  (cytosol)
   Genes: LS483403_1_707

5. CTP:D-fructose-6-phosphate 1-phosphotransferase (rxn00554_c0), EC 2.7.1.11
   CTP + D-fructose-6-phosphate → H+ + CDP + D-fructose-1,6-bisphosphate  (cytosol)
   Genes: LS483403_1_706

6. D-fructose-1,6-bisphosphate D-glyceraldehyde-3-phosphate-lyase (glycerone-phosphate-forming) (rxn00786_c0), EC 4.1.2.13
   D-fructose-1,6-bisphosphate ⇌ Glycerone-phosphate + Glyceraldehyde3-phosphate  (cytosol)
   Genes: LS483403_1_237

7. D-glyceraldehyde-3-phosphate aldose-ketose-isomerase (rxn00747_c0), EC 5.3.1.1
   Glyceraldehyde3-phosphate ⇌ Glycerone-phosphate  (cytosol)
   Genes: LS483403_1_1197

8. Sedoheptulose 1,7-bisphosphate D-glyceraldehyde-3-phosphate-lyase (rxn01334_c0), EC 4.1.2.13
   Sedoheptulose 1,7-bisphosphate ⇌ Glycerone-phosphate + D-Erythrose4-phosphate  (cytosol)
   Genes: LS483403_1_237

9. D-Fructose 1-phosphate D-glyceraldehyde-3-phosphate-lyase (rxn01870_c0), EC 4.1.2.13
   D-fructose-1-phosphate ⇌ Glycerone-phosphate + D-Glyceraldehyde  (cytosol)
   Genes: LS483403_1_237

10. beta-D-fructose-1,6-bisphosphate D-glyceraldehyde-3-phosphate-lyase (glycerone-phosphate-forming) (rxn15116_c0), EC 4.1.2.13
   1,6-di-O-phosphonato-beta-D-fructofuranose ⇌ Glycerone-phosphate + Glyceraldehyde3-phosphate  (cytosol)
   Genes: LS483403_1_237

11. D-glyceraldehyde 3-phosphate:NADP+ oxidoreductase (rxn00779_c0), EC 1.2.1.9
   H2O + NADP + Glyceraldehyde3-phosphate → 2 H+ + NADPH + 3-Phosphoglycerate  (cytosol)
   Genes: LS483403_1_545

12. ATP:3-phospho-D-glycerate 1-phosphotransferase (rxn01100_c0), EC 2.7.2.3
   ATP + 3-Phosphoglycerate ⇌ ADP + 1,3-Bisphospho-D-glycerate  (cytosol)
   Genes: LS483403_1_1546

13. D-Glyceraldehyde-3-phosphate:NAD+ oxidoreductase(phosphorylating) (rxn00781_c0), EC 1.2.1.12
   Phosphate + NAD + Glyceraldehyde3-phosphate ⇌ H+ + NADH + 1,3-Bisphospho-D-glycerate  (cytosol)
   Genes: LS483403_1_1548

14. 2-Phospho-D-glycerate 2,3-phosphomutase (rxn01106_c0), EC 5.4.2.11
   2-Phospho-D-glycerate ⇌ 3-Phosphoglycerate  (cytosol)
   Genes: LS483403_1_488

15. CTP:Sedoheptulose 7-phosphate 1-phosphotransferase (rxn01346_c0), EC 2.7.1.11
   CTP + Sedoheptulose7-phosphate → H+ + CDP + Sedoheptulose 1,7-bisphosphate  (cytosol)
   Genes: LS483403_1_706

16. CTP:D-Tagatose 6-phosphate 1-phosphotransferase (rxn02315_c0), EC 2.7.1.11
   CTP + D-Tagatose 6-phosphate → H+ + CDP + D-Tagatose 1,6-biphosphate  (cytosol)
   Genes: LS483403_1_706

17. CTP:D-fructose-6-phosphate 1-phosphotransferase (rxn15063_c0), EC 2.7.1.11
   CTP + 6-O-phosphonato-beta-D-fructofuranose → H+ + CDP + 1,6-di-O-phosphonato-beta-D-fructofuranose  (cytosol)
   Genes: LS483403_1_706

18. UTP:pyruvate 2-O-phosphotransferase (rxn00460_c0), EC 2.7.1.40
   H+ + UDP + Phosphoenolpyruvate → Pyruvate + UTP  (cytosol)
   Genes: LS483403_1_707

19. UTP:D-fructose-6-phosphate 1-phosphotransferase (rxn00556_c0), EC 2.7.1.11
   UTP + D-fructose-6-phosphate → H+ + UDP + D-fructose-1,6-bisphosphate  (cytosol)
   Genes: LS483403_1_706

20. UTP:Sedoheptulose 7-phosphate 1-phosphotransferase (rxn01347_c0), EC 2.7.1.11
   UTP + Sedoheptulose7-phosphate → H+ + UDP + Sedoheptulose 1,7-bisphosphate  (cytosol)
   Genes: LS483403_1_706

21. UTP:D-Tagatose 6-phosphate 1-phosphotransferase (rxn02316_c0), EC 2.7.1.11
   UTP + D-Tagatose 6-phosphate → H+ + UDP + D-Tagatose 1,6-biphosphate  (cytosol)
   Genes: LS483403_1_706

22. UTP:D-fructose-6-phosphate 1-phosphotransferase (rxn15065_c0), EC 2.7.1.11
   UTP + 6-O-phosphonato-beta-D-fructofuranose → H+ + UDP + 1,6-di-O-phosphonato-beta-D-fructofuranose  (cytosol)
   Genes: LS483403_1_706

23. ITP:pyruvate 2-O-phosphotransferase (rxn00517_c0), EC 2.7.1.40
   H+ + Phosphoenolpyruvate + IDP → Pyruvate + ITP  (cytosol)
   Genes: LS483403_1_707

24. ITP:D-fructose-6-phosphate 1-phosphotransferase (rxn00557_c0), EC 2.7.1.11
   ITP + D-fructose-6-phosphate → H+ + IDP + D-fructose-1,6-bisphosphate  (cytosol)
   Genes: LS483403_1_706

25. ITP:Sedoheptulose 7-phosphate 1-phosphotransferase (rxn01348_c0), EC 2.7.1.11
   ITP + Sedoheptulose7-phosphate → H+ + IDP + Sedoheptulose 1,7-bisphosphate  (cytosol)
   Genes: LS483403_1_706

26. ITP:D-Tagatose 6-phosphate 1-phosphotransferase (rxn02317_c0), EC 2.7.1.11
   ITP + D-Tagatose 6-phosphate → H+ + IDP + D-Tagatose 1,6-biphosphate  (cytosol)
   Genes: LS483403_1_706

27. ITP:D-fructose-6-phosphate 1-phosphotransferase (rxn15066_c0), EC 2.7.1.11
   ITP + 6-O-phosphonato-beta-D-fructofuranose → H+ + IDP + 1,6-di-O-phosphonato-beta-D-fructofuranose  (cytosol)
   Genes: LS483403_1_706

28. dATP:pyruvate 2-O-phosphotransferase (rxn00840_c0), EC 2.7.1.40
   H+ + Phosphoenolpyruvate + dADP → Pyruvate + dATP  (cytosol)
   Genes: LS483403_1_707

29. dGTP:pyruvate 2-O-phosphotransferase (rxn01354_c0), EC 2.7.1.40
   H+ + Phosphoenolpyruvate + dGDP → Pyruvate + dGTP  (cytosol)
   Genes: LS483403_1_707

30. NTP:pyruvate O2-phosphotransferase (rxn01667_c0), EC 2.7.1.40
   H+ + Phosphoenolpyruvate + NDP → Pyruvate + NTP  (cytosol)
   Genes: LS483403_1_707

31. ATP:D-fructose-6-phosphate 1-phosphotransferase (rxn00545_c0), EC 2.7.1.11
   ATP + D-fructose-6-phosphate → H+ + ADP + D-fructose-1,6-bisphosphate  (cytosol)
   Genes: LS483403_1_706

32. diphosphate:D-fructose-6-phosphate 1-phosphotransferase (rxn00551_c0), EC 2.7.1.90
   PPi + D-fructose-6-phosphate → Phosphate + H+ + D-fructose-1,6-bisphosphate  (cytosol)
   Genes: LS483403_1_706

33. ATP:Sedoheptulose 7-phosphate 1-phosphotransferase (rxn01343_c0), EC 2.7.1.11
   ATP + Sedoheptulose7-phosphate → H+ + ADP + Sedoheptulose 1,7-bisphosphate  (cytosol)
   Genes: LS483403_1_706

34. ATP:D-tagatose-6-phosphate 1-phosphotransferase (rxn02314_c0), EC 2.7.1.11
   ATP + D-Tagatose 6-phosphate → H+ + ADP + D-Tagatose 1,6-biphosphate  (cytosol)
   Genes: LS483403_1_706

35. 3-Phospho-D-erythronate hydro-lyase (rxn02936_c0), EC 4.2.1.11
   3-Phospho-D-erythronate ⇌ H2O + Phosphoenol-4-deoxy-3-tetrulosonate  (cytosol)
   Genes: LS483403_1_1134

36. diphosphate:beta-D-fructose-6-phosphate 1-phosphotransferase (rxn15298_c0), EC 2.7.1.90
   PPi + 6-O-phosphonato-beta-D-fructofuranose → Phosphate + H+ + 1,6-di-O-phosphonato-beta-D-fructofuranose  (cytosol)
   Genes: LS483403_1_706

37. ATP:D-fructose-6-phosphate 1-phosphotransferase (rxn15493_c0), EC 2.7.1.11
   ATP + 6-O-phosphonato-beta-D-fructofuranose → H+ + ADP + 1,6-di-O-phosphonato-beta-D-fructofuranose  (cytosol)
   Genes: LS483403_1_706